One subsystem of CLasA4_M14 (cristalzucsd/Liberibacter), a genome-scale metabolic model of an organism or community that the file does not name: 5 reactions and 5 genes.

1. Phosphoribosylaminoimidazole carboxylase (mutase rxn), EC 5.4.99.18
   5-amino-1-(5-phospho-D-ribosyl)imidazole-4-carboxylate <=> 5-phosphoribosyl-5-carboxyaminoimidazole  (cytosol)
   Genes: VBICanLib130745_0040

2. Dihydoorotic acid dehydrogenase (quinone8)
   Ubiquinone-8 + (S)-Dihydroorotate => Ubiquinol-8 + Orotate  (cytosol)
   Genes: VBICanLib130745_0171

3. Dihydroorotic acid (menaquinone-8)
   (S)-Dihydroorotate + Menaquinone 8 => Orotate + Menaquinol 8  (cytosol)
   Genes: VBICanLib130745_0347

4. GMP synthase, EC 6.3.5.2
   ATP + Ammonium + Xanthosine 5'-phosphate => 2 H+ + AMP + Diphosphate + GMP  (cytosol)
   Genes: VBICanLib130745_0325

5. GMP reductase, EC 1.7.1.7
   Nicotinamide adenine dinucleotide phosphate - reduced + 2 H+ + GMP => Nicotinamide adenine dinucleotide phosphate + Ammonium + IMP  (cytosol)
   Genes: VBICanLib130745_0817

Genes: VBICanLib130745_0040, VBICanLib130745_0171, VBICanLib130745_0347, VBICanLib130745_0817, VBICanLib130745_0325

Subsystem: Purine and Pyrimidine Biosynthesis